# Carbon metabolism - Dyadobacter fermentans
KEGG pathway dfe01200
Organism: Dyadobacter fermentans (Prokaryotes > Bacteria > Bacteroidota > Dyadobacter)
Derived from the reference map by orthology, which does not show that the pathway is active here.
Class: Pathway map

Carbon metabolism is the most basic aspect of life. This map presents an overall view of central carbon metabolism, where the number of carbons is shown for each compound denoted by a circle, excluding a cofactor (CoA, CoM, THF, or THMPT) that is replaced by an asterisk. The map contains carbon utilization pathways of glycolysis (map00010), pentose phosphate pathway (map00030), and citrate cycle (map00020), and six known carbon fixation pathways (map00710 and map00720) as well as some pathways of methane metabolism (map00680). The six carbon fixation pathways are: (1) reductive pentose phosphate cycle (Calvin cycle) in plants and cyanobacteria that perform oxygenic photosynthesis, (2) reductive citrate cycle in photosynthetic green sulfur bacteria and some chemolithoautotrophs, (3) 3-hydroxypropionate bi-cycle in photosynthetic green nonsulfur bacteria, two variants of 4-hydroxybutyrate pathways in Crenarchaeota called (4) hydroxypropionate-hydroxybutyrate cycle and (5) dicarboxylate-hydroxybutyrate cycle, and (6) reductive acetyl-CoA pathway in methanogenic bacteria.

Pentose phosphate pathway (Pentose phosphate cycle) (module M00004, complete in this genome):
(1) beta-D-Glucose 6-phosphate => D-Glucono-1,5-lactone 6-phosphate. beta-D-Glucose 6-phosphate + NADP+ <=> D-Glucono-1,5-lactone 6-phosphate + NADPH + H+ (R02736, EC 1.1.1.363, 1.1.1.49). Catalysed by glucose-6-phosphate 1-dehydrogenase: Dfer_5182. Alternatively: beta-D-Glucose 6-phosphate + NAD+ <=> D-Glucono-1,5-lactone 6-phosphate + NADH + H+ (R10907, EC 1.1.1.363). Catalysed by glucose-6-phosphate 1-dehydrogenase: Dfer_5182.
(2) D-Glucono-1,5-lactone 6-phosphate => 6-Phospho-D-gluconate. D-Glucono-1,5-lactone 6-phosphate + H2O <=> 6-Phospho-D-gluconate (R02035, EC 3.1.1.31). Catalysed by 6-phosphogluconolactonase: Dfer_5183; 6-phosphogluconolactonase: Dfer_2435, Dfer_3105.
(3) 6-Phospho-D-gluconate => D-Ribulose 5-phosphate. 6-Phospho-D-gluconate + NADP+ <=> D-Ribulose 5-phosphate + CO2 + NADPH + H+ (R01528, EC 1.1.1.44). Catalysed by 6-phosphogluconate dehydrogenase: Dfer_5181. Alternatively: 6-Phospho-D-gluconate + NAD+ <=> D-Ribulose 5-phosphate + CO2 + NADH + H+ (R10221, EC 1.1.1.343). Catalysed by 6-phosphogluconate dehydrogenase: Dfer_5181.
(4) D-Ribulose 5-phosphate <=> D-Xylulose 5-phosphate (R01529, EC 5.1.3.1). Catalysed by ribulose-phosphate 3-epimerase: Dfer_5109.
(5) From the product of step 3: D-Ribulose 5-phosphate <=> D-Ribose 5-phosphate. D-Ribose 5-phosphate <=> D-Ribulose 5-phosphate (R01056, EC 5.3.1.6). Catalysed by ribose 5-phosphate isomerase A: Dfer_2177; ribose 5-phosphate isomerase B: Dfer_4874.
(6) D-Ribose 5-phosphate + D-Xylulose 5-phosphate <=> Sedoheptulose 7-phosphate + D-Glyceraldehyde 3-phosphate. Sedoheptulose 7-phosphate + D-Glyceraldehyde 3-phosphate <=> D-Ribose 5-phosphate + D-Xylulose 5-phosphate (R01641, EC 2.2.1.1). Catalysed by transketolase: Dfer_2126, Dfer_2127, Dfer_2935, Dfer_2936, Dfer_5103, Dfer_5105.
(7) Sedoheptulose 7-phosphate + D-Glyceraldehyde 3-phosphate <=> D-Erythrose 4-phosphate + D-Fructose 6-phosphate (R08575, EC 2.2.1.2). Catalysed by transaldolase: Dfer_5045.
(8) D-Erythrose 4-phosphate + D-Xylulose 5-phosphate <=> D-Fructose 6-phosphate + D-Glyceraldehyde 3-phosphate. D-Fructose 6-phosphate + D-Glyceraldehyde 3-phosphate <=> D-Erythrose 4-phosphate + D-Xylulose 5-phosphate (R01067, EC 2.2.1.1). Catalysed by transketolase: Dfer_2126, Dfer_2127, Dfer_2935, Dfer_2936, Dfer_5103, Dfer_5105.
(9) D-Fructose 6-phosphate <=> alpha-D-Glucose 6-phosphate. alpha-D-Glucose 6-phosphate <=> D-Fructose 6-phosphate (R13199, EC 5.3.1.9). Catalysed by glucose-6-phosphate isomerase: Dfer_1231.
(10) alpha-D-Glucose 6-phosphate <=> beta-D-Glucose 6-phosphate (R02739, EC 5.3.1.9). Catalysed by glucose-6-phosphate isomerase: Dfer_1231.

Glycolysis (Embden-Meyerhof pathway), glucose => pyruvate (module M00001, complete in this genome):
(1) alpha-D-Glucose => alpha-D-Glucose 6-phosphate. ATP + alpha-D-Glucose <=> ADP + alpha-D-Glucose 6-phosphate (R01786, EC 2.7.1.2). Catalysed by glucokinase: Dfer_3960, Dfer_4328.
(2) alpha-D-Glucose 6-phosphate <=> D-Fructose 6-phosphate. Reaction R13199 (Dfer_1231), as in step 9 of module M00004.
(3) D-Fructose 6-phosphate => D-Fructose 1,6-bisphosphate. ATP + D-Fructose 6-phosphate <=> ADP + D-Fructose 1,6-bisphosphate (R00756, EC 2.7.1.11). Catalysed by 6-phosphofructokinase 1: Dfer_3102; 6-phosphofructokinase 2: Dfer_4571.
(4) D-Fructose 1,6-bisphosphate <=> Glycerone phosphate + D-Glyceraldehyde 3-phosphate (R01068, EC 4.1.2.13). Catalysed by fructose-bisphosphate aldolase, class II: Dfer_2688, Dfer_5696.
(5) Glycerone phosphate <=> D-Glyceraldehyde 3-phosphate. D-Glyceraldehyde 3-phosphate <=> Glycerone phosphate (R01015, EC 5.3.1.1). Catalysed by triosephosphate isomerase (TIM): Dfer_3869.
(6) D-Glyceraldehyde 3-phosphate <=> 3-Phospho-D-glyceroyl phosphate. D-Glyceraldehyde 3-phosphate + Orthophosphate + NAD+ <=> 3-Phospho-D-glyceroyl phosphate + NADH + H+ (R01061, EC 1.2.1.12). Catalysed by glyceraldehyde 3-phosphate dehydrogenase (phosphorylating): Dfer_1046.
(7) 3-Phospho-D-glyceroyl phosphate <=> 3-Phospho-D-glycerate. ATP + 3-Phospho-D-glycerate <=> ADP + 3-Phospho-D-glyceroyl phosphate (R01512, EC 2.7.2.3). Catalysed by phosphoglycerate kinase: Dfer_2700.
(8) 3-Phospho-D-glycerate <=> 2-Phospho-D-glycerate. 2-Phospho-D-glycerate <=> 3-Phospho-D-glycerate (R01518, EC 5.4.2.12). Catalysed by 2,3-bisphosphoglycerate-independent phosphoglycerate mutase: Dfer_4375.
(9) 2-Phospho-D-glycerate <=> Phosphoenolpyruvate. 2-Phospho-D-glycerate <=> Phosphoenolpyruvate + H2O (R00658, EC 4.2.1.11). Catalysed by enolase 1/2/3: Dfer_4373.
(10) Phosphoenolpyruvate => Pyruvate. ATP + Pyruvate <=> ADP + Phosphoenolpyruvate (R00200, EC 2.7.1.40). Catalysed by pyruvate kinase: Dfer_3378.

Citrate cycle (TCA cycle, Krebs cycle) (module M00009, complete in this genome):
(1) Acetyl-CoA + Oxaloacetate <=> Citrate. Citrate + CoA <=> Acetyl-CoA + H2O + Oxaloacetate (R00351, EC 2.3.3.1). Catalysed by citrate synthase: Dfer_0554.
(2) Citrate => Isocitrate. Citrate <=> cis-Aconitate + H2O (R01325, EC 4.2.1.3). Catalysed by aconitate hydratase: Dfer_1208; aconitate hydratase 2 / 2-methylisocitrate dehydratase: Dfer_1209. Then: Isocitrate <=> cis-Aconitate + H2O (R01900, EC 4.2.1.3). Catalysed by aconitate hydratase: Dfer_1208; aconitate hydratase 2 / 2-methylisocitrate dehydratase: Dfer_1209. Alternatively: Citrate <=> Isocitrate (R01324, EC 4.2.1.3). Catalysed by aconitate hydratase: Dfer_1208; aconitate hydratase 2 / 2-methylisocitrate dehydratase: Dfer_1209.
(3) Isocitrate => 2-Oxoglutarate. Isocitrate + NADP+ <=> Oxalosuccinate + NADPH + H+ (R01899, EC 1.1.1.42). Catalysed by isocitrate dehydrogenase: Dfer_3730. Then: Oxalosuccinate <=> 2-Oxoglutarate + CO2 (R00268, EC 1.1.1.42). Catalysed by isocitrate dehydrogenase: Dfer_3730. Alternatively: Isocitrate + NADP+ <=> 2-Oxoglutarate + CO2 + NADPH + H+ (R00267, EC 1.1.1.42). Catalysed by isocitrate dehydrogenase: Dfer_3730.
(4) 2-Oxoglutarate + Enzyme N6-(lipoyl)lysine => [Dihydrolipoyllysine-residue succinyltransferase] S-succinyldihydrolipoyllysine. 2-Oxoglutarate + Thiamin diphosphate <=> 3-Carboxy-1-hydroxypropyl-ThPP + CO2 (R00621, EC 1.2.4.2). Catalysed by 2-oxoglutarate dehydrogenase E1 component: Dfer_5752. Then: 3-Carboxy-1-hydroxypropyl-ThPP + Enzyme N6-(lipoyl)lysine <=> [Dihydrolipoyllysine-residue succinyltransferase] S-succinyldihydrolipoyllysine + Thiamin diphosphate (R03316, EC 1.2.4.2). Catalysed by 2-oxoglutarate dehydrogenase E1 component: Dfer_5752. Alternatively: 2-Oxoglutarate + Enzyme N6-(lipoyl)lysine <=> [Dihydrolipoyllysine-residue succinyltransferase] S-succinyldihydrolipoyllysine + CO2 (R01700, EC 1.2.4.2). Catalysed by 2-oxoglutarate dehydrogenase E1 component: Dfer_5752.
(5) [Dihydrolipoyllysine-residue succinyltransferase] S-succinyldihydrolipoyllysine => Succinyl-CoA + Enzyme N6-(dihydrolipoyl)lysine. Succinyl-CoA + Enzyme N6-(dihydrolipoyl)lysine <=> CoA + [Dihydrolipoyllysine-residue succinyltransferase] S-succinyldihydrolipoyllysine (R02570, EC 2.3.1.61). Catalysed by 2-oxoglutarate dehydrogenase E2 component (dihydrolipoamide succinyltransferase): Dfer_0455, Dfer_5753.
(6) Enzyme N6-(dihydrolipoyl)lysine => Enzyme N6-(lipoyl)lysine. Enzyme N6-(dihydrolipoyl)lysine + NAD+ <=> Enzyme N6-(lipoyl)lysine + NADH + H+ (R07618, EC 1.8.1.4). Catalysed by dihydrolipoyl dehydrogenase: Dfer_3995.
(7) Succinyl-CoA <=> Succinate. ATP + Succinate + CoA <=> ADP + Orthophosphate + Succinyl-CoA (R00405, EC 6.2.1.5). Catalysed by succinyl-CoA synthetase alpha subunit: Dfer_2911; succinyl-CoA synthetase beta subunit: Dfer_2736. Alternatively: Succinyl-CoA + Acetate <=> Acetyl-CoA + Succinate (R10343, EC 2.8.3.18). Catalysed by succinyl-CoA:acetate CoA-transferase: Dfer_2213.
(8) Succinate <=> Fumarate. Quinone + Succinate <=> Hydroquinone + Fumarate (R02164, EC 1.3.5.1). Catalysed by succinate dehydrogenase flavoprotein subunit: Dfer_3970; succinate dehydrogenase iron-sulfur subunit: Dfer_3971; succinate dehydrogenase cytochrome b subunit: Dfer_3969.
(9) Fumarate <=> (S)-Malate. (S)-Malate <=> Fumarate + H2O (R01082, EC 4.2.1.2). Catalysed by fumarate hydratase, class II: Dfer_2816.
(10) (S)-Malate => Oxaloacetate. (S)-Malate + NAD+ <=> Oxaloacetate + NADH + H+ (R00342, EC 1.1.1.37). Catalysed by malate dehydrogenase: Dfer_4459. Alternatively: (S)-Malate + Quinone <=> Oxaloacetate + Hydroquinone (R00361, EC 1.1.5.4). Catalysed by malate dehydrogenase (quinone): Dfer_4539.

Glycine cleavage system (module M00621, complete in this genome):
(1) Glycine + Lipoylprotein <=> [Protein]-S8-aminomethyldihydrolipoyllysine + CO2 (R03425, EC 1.4.4.2). Catalysed by glycine cleavage system P protein (glycine dehydrogenase): Dfer_4078.
(2) [Protein]-S8-aminomethyldihydrolipoyllysine + Tetrahydrofolate <=> Dihydrolipoylprotein + 5,10-Methylenetetrahydrofolate + Ammonia (R04125, EC 2.1.2.10). Catalysed by glycine cleavage system T protein (aminomethyltransferase): Dfer_4550.
(3) Dihydrolipoylprotein => Lipoylprotein. Dihydrolipoylprotein + NAD+ <=> Lipoylprotein + NADH + H+ (R03815, EC 1.8.1.4). Catalysed by dihydrolipoyl dehydrogenase: Dfer_3995.
(4) From the substrate of step 2: Glycine + Tetrahydrofolate => Ammonia + 5,10-Methylenetetrahydrofolate. Glycine + Tetrahydrofolate + NAD+ <=> 5,10-Methylenetetrahydrofolate + Ammonia + CO2 + NADH + H+ (R01221, EC 1.4.1.27). Catalysed by glycine cleavage system P protein (glycine dehydrogenase): Dfer_4078; dihydrolipoyl dehydrogenase: Dfer_3995; glycine cleavage system T protein (aminomethyltransferase): Dfer_4550; glycine cleavage system H protein: Dfer_4466.

Reductive pentose phosphate cycle (Calvin cycle) (module M00165, partly present):
(1) CO2 + D-Ribulose 1,5-bisphosphate => 3-Phospho-D-glycerate. Reaction R00024. No gene is listed for this step.
(2) 3-Phospho-D-glycerate <=> 3-Phospho-D-glyceroyl phosphate. Reaction R01512 (Dfer_2700), as in step 7 of module M00001.
(3) 3-Phospho-D-glyceroyl phosphate <=> D-Glyceraldehyde 3-phosphate. Reaction R01061 (Dfer_1046), as in step 6 of module M00001.
(4) D-Glyceraldehyde 3-phosphate <=> Glycerone phosphate. Reaction R01015 (Dfer_3869), as in step 5 of module M00001.
(5) D-Glyceraldehyde 3-phosphate + Glycerone phosphate <=> D-Fructose 1,6-bisphosphate. Reaction R01068 (Dfer_2688, Dfer_5696), as in step 4 of module M00001.
(6) D-Fructose 1,6-bisphosphate => D-Fructose 6-phosphate. D-Fructose 1,6-bisphosphate + H2O <=> D-Fructose 6-phosphate + Orthophosphate (R00762, EC 3.1.3.11). Catalysed by fructose-1,6-bisphosphatase I: Dfer_4096.
(7) D-Fructose 6-phosphate + D-Glyceraldehyde 3-phosphate <=> D-Erythrose 4-phosphate + D-Xylulose 5-phosphate. Reaction R01067 (Dfer_2126, Dfer_2127, Dfer_2935, Dfer_2936, Dfer_5103, Dfer_5105), as in step 8 of module M00004.
(8) D-Erythrose 4-phosphate + Glycerone phosphate => Sedoheptulose 1,7-bisphosphate. Sedoheptulose 1,7-bisphosphate <=> Glycerone phosphate + D-Erythrose 4-phosphate (R01829, EC 4.1.2.13). Catalysed by fructose-bisphosphate aldolase, class II: Dfer_2688, Dfer_5696.
(9) From the product of step 7: D-Erythrose 4-phosphate + D-Fructose 6-phosphate <=> Sedoheptulose 7-phosphate + D-Glyceraldehyde 3-phosphate. Reaction R08575 (Dfer_5045), as in step 7 of module M00004.
(10) From the product of step 8: Sedoheptulose 1,7-bisphosphate => Sedoheptulose 7-phosphate. Reaction R01845. No gene is listed for this step.
(11) Sedoheptulose 7-phosphate + D-Glyceraldehyde 3-phosphate <=> D-Ribose 5-phosphate + D-Xylulose 5-phosphate. Reaction R01641 (Dfer_2126, Dfer_2127, Dfer_2935, Dfer_2936, Dfer_5103, Dfer_5105), as in step 6 of module M00004.
(12) D-Ribose 5-phosphate <=> D-Ribulose 5-phosphate. Reaction R01056 (Dfer_2177, Dfer_4874), as in step 5 of module M00004.
(13) From the product of step 11: D-Xylulose 5-phosphate <=> D-Ribulose 5-phosphate. Reaction R01529 (Dfer_5109), as in step 4 of module M00004.
(14) D-Ribulose 5-phosphate => D-Ribulose 1,5-bisphosphate. Reaction R01523. No gene is listed for this step.

Formaldehyde assimilation, serine pathway (module M00346, partly present):
(1) Glycine => L-Serine. 5,10-Methylenetetrahydrofolate + Glycine + H2O <=> Tetrahydrofolate + L-Serine (R00945, EC 2.1.2.1). Catalysed by glycine hydroxymethyltransferase: Dfer_3814.
(2) L-Serine => Hydroxypyruvate. Reaction R00588. No gene is listed for this step.
(3) Hydroxypyruvate => D-Glycerate. D-Glycerate + NAD+ <=> Hydroxypyruvate + NADH + H+ (R01388, EC 1.1.1.29). Catalysed by glycerate dehydrogenase: Dfer_4232.
(4) D-Glycerate => 2-Phospho-D-glycerate. Reaction R08572. No gene is listed for this step.
(5) 2-Phospho-D-glycerate <=> Phosphoenolpyruvate. Reaction R00658 (Dfer_4373), as in step 9 of module M00001.
(6) Phosphoenolpyruvate => Oxaloacetate. Orthophosphate + Oxaloacetate <=> H2O + Phosphoenolpyruvate + CO2 (R00345, EC 4.1.1.31). Catalysed by phosphoenolpyruvate carboxylase: Dfer_3929.
(7) Oxaloacetate <=> (S)-Malate. Reaction R00342 (Dfer_4459), as in step 10 of module M00009.
(8) (S)-Malate => L-Malyl-CoA. Reaction R01256. No gene is listed for this step.
(9) L-Malyl-CoA <=> Glyoxylate. Reaction R00473. No gene is listed for this step.
(10) Glyoxylate => Glycine. Reaction R00588. No gene is listed for this step.

Semi-phosphorylative Entner-Doudoroff pathway, gluconate => glycerate-3P (module M00308, partly present):
(1) D-Gluconic acid => 2-Dehydro-3-deoxy-D-gluconate. Reaction R01538. No gene is listed for this step.
(2) 2-Dehydro-3-deoxy-D-gluconate => 2-Dehydro-3-deoxy-6-phospho-D-gluconate. ATP + 2-Dehydro-3-deoxy-D-gluconate <=> ADP + 2-Dehydro-3-deoxy-6-phospho-D-gluconate (R01541, EC 2.7.1.45). Catalysed by 2-dehydro-3-deoxygluconokinase: Dfer_4125.
(3) 2-Dehydro-3-deoxy-6-phospho-D-gluconate <=> D-Glyceraldehyde 3-phosphate + Pyruvate (R05605, EC 4.1.2.14). Catalysed by 2-dehydro-3-deoxyphosphogluconate aldolase / (4S)-4-hydroxy-2-oxoglutarate aldolase: Dfer_1016, Dfer_4126.
(4) D-Glyceraldehyde 3-phosphate <=> 3-Phospho-D-glyceroyl phosphate. Reaction R01061 (Dfer_1046), as in step 6 of module M00001.
(5) 3-Phospho-D-glyceroyl phosphate <=> 3-Phospho-D-glycerate. Reaction R01512 (Dfer_2700), as in step 7 of module M00001.

Propanoyl-CoA metabolism, propanoyl-CoA => succinyl-CoA (module M00741, partly present):
(1) Propanoyl-CoA => (S)-Methylmalonyl-CoA. ATP + Propanoyl-CoA + HCO3- <=> ADP + Orthophosphate + (S)-Methylmalonyl-CoA (R01859, EC 6.4.1.3). Catalysed by propionyl-CoA carboxylase beta subunit: Dfer_2974.
(2) (S)-Methylmalonyl-CoA => (R)-Methylmalonyl-CoA. (R)-Methylmalonyl-CoA <=> (S)-Methylmalonyl-CoA (R02765, EC 5.1.99.1). Catalysed by methylmalonyl-CoA/ethylmalonyl-CoA epimerase: Dfer_3197.
(3) (R)-Methylmalonyl-CoA <=> Succinyl-CoA (R00833, EC 5.4.99.2). Catalysed by methylmalonyl-CoA mutase: Dfer_5804.

Serine biosynthesis, glycerate-3P => serine (module M00020, partly present):
(1) 3-Phospho-D-glycerate => 3-Phosphonooxypyruvate. 3-Phospho-D-glycerate + NAD+ <=> 3-Phosphonooxypyruvate + NADH + H+ (R01513, EC 1.1.1.95). Catalysed by D-3-phosphoglycerate dehydrogenase / 2-oxoglutarate reductase: Dfer_0419, Dfer_3130, Dfer_4690.
(2) 3-Phosphonooxypyruvate => O-Phospho-L-serine. O-Phospho-L-serine + 2-Oxoglutarate <=> 3-Phosphonooxypyruvate + L-Glutamate (R04173, EC 2.6.1.52). Catalysed by phosphoserine aminotransferase: Dfer_4691, Dfer_5113.
(3) O-Phospho-L-serine => L-Serine. Reaction R00582. No gene is listed for this step.

Further reactions:
  Acetyl-CoA => Malonyl-CoA. ATP + Acetyl-CoA + HCO3- <=> ADP + Orthophosphate + Malonyl-CoA (R00742, EC 6.4.1.2). Catalysed by acetyl-CoA carboxylase, biotin carboxylase subunit: Dfer_4148; acetyl-CoA carboxylase carboxyl transferase subunit alpha: Dfer_5619; acetyl-CoA carboxylase carboxyl transferase subunit beta: Dfer_3482; acetyl-CoA carboxylase biotin carboxyl carrier protein: Dfer_4149.
  (S)-3-Hydroxybutanoyl-CoA <=> Acetoacetyl-CoA. (S)-3-Hydroxybutanoyl-CoA + NAD+ <=> Acetoacetyl-CoA + NADH + H+ (R01975, EC 1.1.1.35). Catalysed by 3-hydroxyacyl-CoA dehydrogenase: Dfer_3526.
  Acetoacetyl-CoA <=> Acetyl-CoA. 2 Acetyl-CoA <=> CoA + Acetoacetyl-CoA (R00238, EC 2.3.1.9). Catalysed by acetyl-CoA C-acetyltransferase: Dfer_2430.
  (2S)-Ethylmalonyl-CoA <=> (2R)-Ethylmalonyl-CoA (R09979, EC 5.1.99.1). Catalysed by methylmalonyl-CoA/ethylmalonyl-CoA epimerase: Dfer_3197.
  Hydrogen peroxide => Oxygen. 2 Hydrogen peroxide <=> Oxygen + 2 H2O (R00009, EC 1.11.1.6). Catalysed by catalase: Dfer_1801, Dfer_5573.
  Coenzyme M 7-mercaptoheptanoylthreonine-phosphate heterodisulfide => Coenzyme B + Coenzyme M. Coenzyme M 7-mercaptoheptanoylthreonine-phosphate heterodisulfide + Dihydromethanophenazine <=> Coenzyme B + Coenzyme M + Methanophenazine (R04540, EC 1.8.98.1). Catalysed by heterodisulfide reductase subunit D: Dfer_4016.
  Acetate => Acetyl-CoA. ATP + Acetate + CoA <=> AMP + Diphosphate + Acetyl-CoA (R00235, EC 6.2.1.1). Catalysed by acetyl-CoA synthetase: Dfer_4994.
  10-Formyltetrahydrofolate => 5,10-Methenyltetrahydrofolate. 5,10-Methenyltetrahydrofolate + H2O <=> 10-Formyltetrahydrofolate + H+ (R01655, EC 3.5.4.9). Catalysed by methylenetetrahydrofolate dehydrogenase (NADP+) / methenyltetrahydrofolate cyclohydrolase: Dfer_1212.
  5,10-Methenyltetrahydrofolate => 5,10-Methylenetetrahydrofolate. 5,10-Methylenetetrahydrofolate + NADP+ <=> 5,10-Methenyltetrahydrofolate + NADPH (R01220, EC 1.5.1.5). Catalysed by methylenetetrahydrofolate dehydrogenase (NADP+) / methenyltetrahydrofolate cyclohydrolase: Dfer_1212.
  5,10-Methylenetetrahydrofolate => 5-Methyltetrahydrofolate. 5-Methyltetrahydrofolate + NAD+ <=> 5,10-Methylenetetrahydrofolate + NADH + H+ (R07168, EC 1.5.1.54). Catalysed by methylenetetrahydrofolate reductase (NADH): Dfer_2651.
  3-Oxopropanoate => Acetyl-CoA. 3-Oxopropanoate + CoA + NAD+ <=> Acetyl-CoA + CO2 + NADH + H+ (R00705, EC 1.2.1.18, 1.2.1.27). Catalysed by malonate-semialdehyde dehydrogenase (acetylating) / methylmalonate-semialdehyde dehydrogenase: Dfer_5699.
  3-Oxopropanoate => Acetyl-CoA. 3-Oxopropanoate + CoA + NADP+ <=> Acetyl-CoA + CO2 + NADPH + H+ (R00706, EC 1.2.1.18). Catalysed by malonate-semialdehyde dehydrogenase (acetylating) / methylmalonate-semialdehyde dehydrogenase: Dfer_5699.
  (S)-Malate <=> Pyruvate + CO2. (S)-Malate + NADP+ <=> Pyruvate + CO2 + NADPH + H+ (R00216, EC 1.1.1.40). Catalysed by malate dehydrogenase (oxaloacetate-decarboxylating)(NADP+): Dfer_0248.
  L-Serine => O-Acetyl-L-serine. L-Serine + Acetyl-CoA <=> O-Acetyl-L-serine + CoA (R00586, EC 2.3.1.30). Catalysed by serine O-acetyltransferase: Dfer_0057, Dfer_0243, Dfer_2038.
  D-Ribose 5-phosphate <=> 5-Phospho-alpha-D-ribose 1-diphosphate. ATP + D-Ribose 5-phosphate <=> AMP + 5-Phospho-alpha-D-ribose 1-diphosphate (R01049, EC 2.7.6.1). Catalysed by ribose-phosphate pyrophosphokinase: Dfer_0421.
  2-Oxoglutarate <=> L-Glutamate. L-Glutamate + NADP+ + H2O <=> 2-Oxoglutarate + Ammonia + NADPH + H+ (R00248, EC 1.4.1.3). Catalysed by glutamate dehydrogenase (NAD(P)+): Dfer_3400.
  (Z)-But-2-ene-1,2,3-tricarboxylate <=> (2S,3R)-3-Hydroxybutane-1,2,3-tricarboxylate. (2S,3R)-3-Hydroxybutane-1,2,3-tricarboxylate <=> (Z)-But-2-ene-1,2,3-tricarboxylate + H2O (R04425, EC 4.2.1.99). Catalysed by aconitate hydratase 2 / 2-methylisocitrate dehydratase: Dfer_1209; aconitate hydratase A / 2-methylisocitrate dehydratase: Dfer_1208.
  Pyruvate => Acetyl-CoA. Pyruvate + CoA + NAD+ <=> Acetyl-CoA + CO2 + NADH + H+ (R00209, EC 1.2.1.104). Catalysed by pyruvate dehydrogenase E1 component subunit alpha: Dfer_3887; pyruvate dehydrogenase E1 component subunit beta: Dfer_3509; dihydrolipoyl dehydrogenase: Dfer_3995; pyruvate dehydrogenase E2 component (dihydrolipoyllysine-residue acetyltransferase): Dfer_5625.
  (S)-3-Hydroxybutanoyl-CoA <=> Acetoacetyl-CoA. (S)-3-Hydroxybutanoyl-CoA + NADP+ <=> Acetoacetyl-CoA + NADPH + H+ (R01976, EC 1.1.1.157). Catalysed by 3-hydroxybutyryl-CoA dehydrogenase: Dfer_1891, Dfer_5650.
  D-Glyceraldehyde 3-phosphate => 3-Phospho-D-glycerate. D-Glyceraldehyde 3-phosphate + NADP+ + H2O <=> 3-Phospho-D-glycerate + NADPH + H+ (R01058, EC 1.2.1.9). Catalysed by glyceraldehyde-3-phosphate dehydrogenase (NADP+): Dfer_2516.
  2-Oxoglutarate => Succinyl-CoA. 2-Oxoglutarate + CoA + NAD+ <=> Succinyl-CoA + CO2 + NADH + H+ (R08549, EC 1.2.1.105). Catalysed by 2-oxoglutarate dehydrogenase E1 component: Dfer_5752; dihydrolipoyl dehydrogenase: Dfer_3995; 2-oxoglutarate dehydrogenase E2 component (dihydrolipoamide succinyltransferase): Dfer_0455, Dfer_5753.
  alpha-D-Glucose 6-phosphate <=> beta-D-Fructose 6-phosphate (R02740, EC 5.3.1.9). Catalysed by glucose-6-phosphate isomerase: Dfer_1231.
  L-Serine => Ammonia + Pyruvate. L-Serine <=> Pyruvate + Ammonia (R00220, EC 4.3.1.17, 4.3.1.19). Catalysed by L-serine dehydratase: Dfer_5758; threonine dehydratase: Dfer_3678.
  D-Gluconic acid => 6-Phospho-D-gluconate. ATP + D-Gluconic acid <=> ADP + 6-Phospho-D-gluconate (R01737, EC 2.7.1.12). Catalysed by gluconokinase: Dfer_4804.
  Formaldehyde => Formate. Formaldehyde + NAD+ + H2O <=> Formate + NADH + H+ (R00604, EC 1.2.1.46). Catalysed by glutathione-independent formaldehyde dehydrogenase: Dfer_0139.
  Links beta-D-Glucose and D-Glucono-1,5-lactone. beta-D-Glucose + NAD+ <=> D-Glucono-1,5-lactone + NADH + H+ (R01520, EC 1.1.1.47). Catalysed by glucose 1-dehydrogenase: Dfer_1228.
  D-Glucono-1,5-lactone => D-Gluconic acid. D-Glucono-1,5-lactone + H2O <=> D-Gluconic acid (R01519, EC 3.1.1.17). Catalysed by gluconolactonase: Dfer_2426, Dfer_4750, Dfer_4886.
  Links beta-D-Glucose and D-Glucono-1,5-lactone. beta-D-Glucose + NADP+ <=> D-Glucono-1,5-lactone + NADPH + H+ (R01521, EC 1.1.1.47). Catalysed by glucose 1-dehydrogenase: Dfer_1228.

Modules complete in this genome:
  Citrate cycle, first carbon oxidation, oxaloacetate => 2-oxoglutarate (M00010)
  Citrate cycle, second carbon oxidation, 2-oxoglutarate => oxaloacetate (M00011)
  Glycolysis, core module involving three-carbon compounds (M00002)
  Pentose phosphate pathway (Pentose phosphate cycle) (M00004)
  PRPP biosynthesis, ribose-5P => PRPP (M00005)
  Pentose phosphate pathway, oxidative phase, glucose-6P => ribulose-5P (M00006)
  Glycolysis (Embden-Meyerhof pathway), glucose => pyruvate (M00001)
  Pentose phosphate pathway, non-oxidative phase, fructose-6P => ribose-5P (M00007)
  Citrate cycle (TCA cycle, Krebs cycle) (M00009)
  Glycine cleavage system (M00621)
  CAM (Crassulacean acid metabolism), dark (M00168)
  Pyruvate oxidation, pyruvate => acetyl-CoA (M00307)
